One subsystem of R_gnavus (DriesClose/Validation-PaRMMoSaHN), a genome-scale metabolic model of an organism or community that the file does not name: 9 reactions and 2 genes.

- NADP + (R)-3-Hydroxyacyl-CoA <=> H+ + NADPH + 3-Oxoacyl-CoA in the cytosol. (3R)-3-Hydroxyacyl-CoA:NADP+ oxidoreductase (EC 1.1.1.36), encoded by BPNJPA_11620 or BPNJPA_12685. KEGG R01779; MetaNetX MNXR107165.
- NAD + M_3_Hydroxybutyryl_CoA <=> 2 H+ + NADH + Acetoacetyl-CoA in the cytosol. 3_Hydroxybutyryl_CoA_reductase (EC 1.1.1.36), encoded by BPNJPA_11620 or BPNJPA_12685.
- H+ + NADPH + Acetoacetyl-CoA => NADP + (R)-3-Hydroxybutanoyl-CoA in the cytosol. (R)-3-Hydroxybutanoyl-CoA:NADP+ oxidoreductase (EC 1.1.1.36), encoded by BPNJPA_11620 or BPNJPA_12685. KEGG R01977; MetaNetX MNXR107256.
- 2 H+ + NADPH + Acetoacetyl-CoA => NADP + 3-Hydroxybutanoyl-CoA in the cytosol. (S)-3-Hydroxybutanoyl-CoA:NADP+ oxidoreductase (EC 1.1.1.36), encoded by BPNJPA_11620 or BPNJPA_12685. KEGG R05576; MetaNetX MNXR109694.
- H+ + NADPH + 3-Oxodecanoyl-CoA <=> NADP + (R)-Hydroxydecanoyl-CoA in the cytosol. (3R)-3-Hydroxyacyl-CoA:NADP+ oxidoreductase (EC 1.1.1.36), encoded by BPNJPA_11620 or BPNJPA_12685.
- H+ + NADPH + 3-Oxododecanoyl-CoA <=> NADP + (R)-3-Hydroxydodecanoyl-CoA in the cytosol. (R)-Hydroxyacyl-CoA:NADP oxidoreductase (EC 1.1.1.36), encoded by BPNJPA_11620 or BPNJPA_12685.
- H+ + NADPH + 3-Oxotetradecanoyl-CoA <=> NADP + (R)-3-hydroxytetradecanoyl-coa in the cytosol. (3R)-3-Hydroxyacyl-CoA:NADP+ oxidoreductase (EC 1.1.1.36), encoded by BPNJPA_11620 or BPNJPA_12685.
- H+ + NADPH + 3-Oxohexanoyl-CoA <=> NADP + (R)-Hydroxyhexanoyl-CoA in the cytosol. (3R)-3-Hydroxyacyl-CoA:NADP+ oxidoreductase (EC 1.1.1.36), encoded by BPNJPA_11620 or BPNJPA_12685.
- H+ + NADPH + 3-Oxooctanoyl-CoA <=> NADP + (R)-Hydroxyoctanoyl-CoA in the cytosol. (3R)-3-Hydroxyacyl-CoA:NADP+ oxidoreductase (EC 1.1.1.36), encoded by BPNJPA_11620 or BPNJPA_12685.

Subsystem: PWY-8425